One subsystem of Ruminococcus flavefaciens_17 (ewi-byte/CowmunityModel), a genome-scale metabolic model of Ruminococcus flavefaciens 17: 15 reactions and 15 genes.
The model file names no subsystems; reactions are grouped by the subsystem or pathway that their identifiers have in BiGG, VMH, KEGG or MetaCyc, so a group may be only a fragment of its pathway.

- ATP + L-Aspartate <-> ADP + 4-Phospho-L-aspartate in the cytosol_0. ATP:L-aspartate 4-phosphotransferase (EC 2.7.2.4), encoded by fig|1030842.4.peg.1385 or fig|1030842.4.peg.1692.
- NADPH + H+ + 4-Phospho-L-aspartate -> NADP + Phosphate + L-Aspartate4-semialdehyde in the cytosol_0. L-Aspartate-4-semialdehyde:NADP+ oxidoreductase (phosphorylating) (EC 1.2.1.11), encoded by fig|1030842.4.peg.1294 or fig|1030842.4.peg.1294.
- NAD + L-Homoserine <-> NADH + H+ + L-Aspartate4-semialdehyde in the cytosol_0. L-Homoserine:NAD+ oxidoreductase (EC 1.1.1.3), encoded by fig|1030842.4.peg.805 or fig|1030842.4.peg.805.
- NADP + L-Homoserine <-> NADPH + H+ + L-Aspartate4-semialdehyde in the cytosol_0. L-Homoserine:NADP+ oxidoreductase (EC 1.1.1.3), encoded by fig|1030842.4.peg.805 or fig|1030842.4.peg.805.
- H2O + phosphoserine -> Phosphate + L-Serine in the cytosol_0. O-phospho-L-serine phosphohydrolase (EC 3.1.3.3), encoded by fig|1030842.4.peg.240.
- H2O + Glycine + 5-10-Methylenetetrahydrofolate <-> L-Serine + Tetrahydrofolate in the cytosol_0. 5,10-Methylenetetrahydrofolate:glycine hydroxymethyltransferase (EC 2.1.2.1), encoded by fig|1030842.4.peg.801.
- L-Serine + Indoleglycerol phosphate -> H2O + L-Tryptophan + Glyceraldehyde3-phosphate in the cytosol_0. L-serine hydro-lyase [adding 1-C-(indol-3-yl)glycerol 3-phosphate; L-tryptophan and glyceraldehyde-3-phosphate-forming] (EC 4.2.1.20), encoded by unknown gene and fig|1030842.4.peg.1381.
- L-Serine + H+ + H2S <-> H2O + L-Cysteine in the cytosol_0. L-serine hydro-lyase (adding hydrogen sulfide, L-cysteine-forming) (EC 4.2.1.22), encoded by fig|1030842.4.peg.589.
- Tetrahydrofolate + S-Aminomethyldihydrolipoylprotein -> NH3 + 5-10-Methylenetetrahydrofolate + Dihydrolipolprotein in the cytosol_0. S-aminomethyldihydrolipoylprotein:(6S)-tetrahydrofolate aminomethyltransferase (ammonia-forming) (EC 2.1.2.10), encoded by fig|1030842.4.peg.2248.
- H2O + Cystathionine -> NH3 + L-Cysteine + 2-Oxobutyrate in the cytosol_0. L-cystathionine cysteine-lyase (deaminating; 2-oxobutanoate-forming) (EC 4.4.1.1), encoded by fig|1030842.4.peg.588.
- ATP + Glycerate <-> ADP + H+ + 3-Phosphoglycerate in the cytosol_0. ATP:(R)-glycerate 3-phosphotransferase (EC 2.7.1.31), encoded by fig|1030842.4.peg.2673 or fig|1030842.4.peg.948.
- NAD + 3-Phosphoglycerate <-> NADH + H+ + 3-Phosphonooxypyruvate in the cytosol_0. 3-Phospho-D-glycerate:NAD+ 2-oxidoreductase (EC 1.1.1.95), encoded by fig|1030842.4.peg.3046.
- 2-Oxoglutarate + phosphoserine <-> L-Glutamate + 3-Phosphonooxypyruvate in the cytosol_0. 3-Phosphoserine:2-oxoglutarate aminotransferase (EC 2.6.1.52), encoded by fig|1030842.4.peg.3110.
- ATP + L-Homoserine <-> ADP + H+ + O-Phospho-L-homoserine in the cytosol_0. ATP:L-homoserine O-phosphotransferase (EC 2.7.1.39), encoded by fig|1030842.4.peg.240.
- H2O + O-Phospho-L-homoserine -> Phosphate + L-Threonine in the cytosol_0. O-phospho-L-homoserine phosphate-lyase (adding water;L-threonine-forming) (EC 4.2.3.1, 4.2.99.2), encoded by fig|1030842.4.peg.755.

Genes: fig|1030842.4.peg.1385, fig|1030842.4.peg.1692, fig|1030842.4.peg.240, fig|1030842.4.peg.801, fig|1030842.4.peg.588, fig|1030842.4.peg.755, fig|1030842.4.peg.3046, fig|1030842.4.peg.2673, fig|1030842.4.peg.948, fig|1030842.4.peg.805, fig|1030842.4.peg.1294, fig|1030842.4.peg.1381, fig|1030842.4.peg.3110, fig|1030842.4.peg.589, fig|1030842.4.peg.2248

Subsystem: Glycine, serine and threonine metabolism